One subsystem of AGORA2 Streptococcus agalactiae MRI Z1 206, a genome-scale metabolic model of Streptococcus agalactiae MRI Z1 206, version 2.01: 7 reactions and 1 gene.

1. Ferrochelatase, Cytosol
   Fe2+ + Protoporphyrin => 2 H+ + Protoheme  (cytosol)

2. glutamate-1-semialdehyde aminotransferase, EC 5.4.3.8
   L-Glutamate 1-semialdehyde <=> 5-Amino-4-oxopentanoate  (cytosol)

3. Porphobilinogen Synthase, EC 4.2.1.24
   2 5-Amino-4-oxopentanoate => 2 H2O + H+ + Porphobilinogen  (cytosol)

4. Hydroxymethylbilane Synthase, EC 2.5.1.61, 4.3.1.8
   H2O + 4 Porphobilinogen => Hydroxymethylbilane + 4 Ammonium  (cytosol)

5. Uroporphyrinogen-Iii Synthase, EC 4.2.1.75
   Hydroxymethylbilane => H2O + Uroporphyrinogen III  (cytosol)

6. Uroporphyrinogen Decarboxylase (Uroporphyrinogen Iii), EC 4.1.1.37
   4 H+ + Uroporphyrinogen III => 4 CO2 + Coproporphyrinogen III  (cytosol)

7. Coproporphyrinogen Oxidase (O2 Required), EC 1.3.3.3
   Coproporphyrinogen III + 2 H+ + O2 => 2 CO2 + 2 H2O + Protoporphyrinogen IX  (cytosol)
   Genes: SAG0119_RS0100240

Subsystem: Heme synthesis